Oxford Tomato Core Model (ljs1002/Shameer-et-al-Productivity-potential-of-CAM): C4 photosynthetic carbon assimilation cycle
Organism: an organism or community that the file does not name
5 reactions and 12 genes.

reaction | equation | compartment | EC | gene rule | PMID
MALIC_NADP_RXN_p: MALIC-NADP-RXN:Malate dehydrogenase (oxaloacetate decarboxylating) (NADP+) | L-Malate + NADP → CARBON-DIOXIDE + NADPH + Pyruvate | plastid | 1.1.1.40 | (SOLYC12G044600.2) or (SOLYC12G008430.1) or (SOLYC08G066290.2) or (SOLYC08G066360.2) or (SOLYC05G050120.2) or (SOLYC03G120990.2) | -
PYRUVATEORTHOPHOSPHATE_DIKINASE_RXN_p: PYRUVATEORTHOPHOSPHATE-DIKINASE-RXN:Pyruvate,phosphate dikinase | Pyruvate + Pi + 0.1 aATP + 0.9 ATP → 1.55 H+ + 0.45 bPPI + AMP + 0.55 PPi + PHOSPHO-ENOL-PYRUVATE | plastid | 2.7.9.1 | SOLYC01G080460.2 | -
MALIC_NADP_RXN_c: MALIC-NADP-RXN:Malate dehydrogenase (oxaloacetate decarboxylating) (NADP+) | NADP + L-Malate → NADPH + Pyruvate + CARBON-DIOXIDE | cytoplasm | 1.1.1.40 | (SOLYC12G044600.2) or (SOLYC12G008430.1) or (SOLYC08G066290.2) or (SOLYC08G066360.2) or (SOLYC05G050120.2) or (SOLYC03G120990.2) | -
PYRUVATEORTHOPHOSPHATE_DIKINASE_RXN_c: PYRUVATEORTHOPHOSPHATE-DIKINASE-RXN:Pyruvate,phosphate dikinase | Pyruvate + 0.7 Pi + 0.35 aATP + 0.3 aPi + 0.65 ATP → 1.3 H+ + 0.35 aPPI + AMP + 0.65 PPi + PHOSPHO-ENOL-PYRUVATE | cytoplasm | 2.7.9.1 | SOLYC01G080460.2 | -
PEPCARBOX_RXN_c: PEPCARBOX-RXN:Phosphoenolpyruvate carboxylase | PHOSPHO-ENOL-PYRUVATE + 0.3 H+ + H2CO3 → 0.7 Pi + 0.3 aPi + OXALACETIC_ACID | cytoplasm | 4.1.1.31 | (SOLYC10G007290.2) or (SOLYC07G062530.2) or (SOLYC12G014250.1) or (SOLYC07G055060.2) or (SOLYC04G006970.2) | -